One carbon pool by folate in Chlamydophila pneumoniae TW-183
Subsystem of Path2Models BMID000000140890, a genome-scale metabolic model of Chlamydophila pneumoniae TW-183. It holds 22 reactions and 8 genes.
The model assigns no subsystems; reactions are grouped by the KEGG pathway of their KEGG reaction, so a group may be only a fragment of its pathway. Arrows are two-way because the pipeline did not curate directions.

- (6R)-5,10-methylenetetrahydrofolate + H2O + glycine ⇌ L-serine + (6S)-5,6,7,8-tetrahydrofolate in the intracellular. 5,10-Methylenetetrahydrofolate:glycine hydroxymethyltransferase (EC 2.1.2.1), encoded by CPB_RS02640 or MetaCyc_GH4N_552_MONOMER.
- H(+) + NADH(2-) + dihydrofolate(2-) ⇌ (6S)-5,6,7,8-tetrahydrofolate + NAD(+) in the intracellular. 5,6,7,8-tetrahydrofolate:NAD+ oxidoreductase (EC 1.5.1.3), encoded by CPB_RS03920.
- H(+) + NADH(2-) + folate ⇌ dihydrofolate(2-) + NAD(+) in the intracellular. dihydrofolate:NAD+ oxidoreductase (EC 1.5.1.3), encoded by CPB_RS03920.
- H(+) + dihydrofolate(2-) + NADPH ⇌ NADP(+) + (6S)-5,6,7,8-tetrahydrofolate in the intracellular. 5,6,7,8-tetrahydrofolate:NADP+ oxidoreductase (EC 1.5.1.3), encoded by CPB_RS03920 or MetaCyc_GH4N_812_MONOMER.
- H(+) + NADPH + folate ⇌ dihydrofolate(2-) + NADP(+) in the intracellular. dihydrofolate:NADP+ oxidoreductase (EC 1.5.1.3), encoded by CPB_RS03920.
- (6R)-5,10-methylenetetrahydrofolate + dUMP ⇌ dTMP + dihydrofolate(2-) in the intracellular. 5,10-Methylenetetrahydrofolate:dUMP C-methyltransferase (EC 2.1.1.45), no gene assigned.
- (6R)-5,10-methylenetetrahydrofolate + NADP(+) ⇌ (6R)-5,10-methenyltetrahydrofolate + NADPH in the intracellular. 5,10-methylenetetrahydrofolate:NADP+ oxidoreductase (EC 1.5.1.5), encoded by folD or MetaCyc_GH4N_356_MONOMER.
- H2O + (6R)-5,10-methenyltetrahydrofolate ⇌ H(+) + 10-formyltetrahydrofolate(2-) in the intracellular. 5,10-Methenyltetrahydrofolate 5-hydrolase (decyclizing) (EC 3.5.4.9, 6.3.4.3), encoded by folD or MetaCyc_GH4N_356_MONOMER.
- (6S)-5,6,7,8-tetrahydrofolate + N-formylmethionyl-tRNA(fMet) ⇌ 10-formyltetrahydrofolate(2-) + Met-tRNA(Met) in the intracellular. 10-Formyltetrahydrofolate:L-methionyl-tRNA N-formyltransferase (EC 2.1.2.9), encoded by fmt.
- H2O + 10-formyltetrahydrofolate(2-) ⇌ H(+) + formate + (6S)-5,6,7,8-tetrahydrofolate in the intracellular. 10-Formyltetrahydrofolate amidohydrolase (EC 3.5.1.10), no gene assigned.
- ATP + formate + (6S)-5,6,7,8-tetrahydrofolate ⇌ 10-formyltetrahydrofolate(2-) + ADP + phosphate in the intracellular. Formate:tetrahydrofolate ligase (ADP-forming) (EC 3.5.4.9, 6.3.4.3), encoded by MetaCyc_GH4N_356_MONOMER.
- H(+) + N(2)-formyl-N(1)-(5-phospho-D-ribosyl)glycinamide(2-) + (6S)-5,6,7,8-tetrahydrofolate ⇌ 10-formyltetrahydrofolate(2-) + N(1)-(5-phospho-D-ribosyl)glycinamide(1-) in the intracellular. 10-Formyltetrahydrofolate:5'-phosphoribosylglycinamide formyltransferase (EC 2.1.2.2), no gene assigned.
- 2 H(+) + 2 NADH(2-) + folate ⇌ (6S)-5,6,7,8-tetrahydrofolate + 2 NAD(+) in the intracellular. 5,6,7,8-tetrahydrofolate:NAD+ oxidoreductase (EC 1.5.1.3), encoded by CPB_RS03920.
- (6R)-5,10-methylenetetrahydrofolate + NAD(+) ⇌ NADH(2-) + (6R)-5,10-methenyltetrahydrofolate in the intracellular. 5,10-methylenetetrahydrofolate:NAD+ oxidoreductase (EC 1.5.1.15, 1.5.1.5), encoded by folD or MetaCyc_GH4N_356_MONOMER.
- H(+) + ATP + 5-Formyltetrahydrofolate ⇌ H(+) + (6R)-5,10-methenyltetrahydrofolate + ADP + phosphate in the intracellular. 5-Formyltetrahydrofolate cyclo-ligase (ADP-forming) (EC 6.3.3.2), encoded by CPB_RS03940.
- H(+) + NADH(2-) + (6R)-5,10-methylenetetrahydrofolate ⇌ 5-methyltetrahydrofolate(2-) + NAD(+) in the intracellular. 5-methyltetrahydrofolate:NAD+ oxidoreductase (EC 1.5.1.20), no gene assigned.
- H(+) + 5-methyltetrahydrofolate(2-) + dimethyl sulfide ⇌ trimethylsulfonium + (6S)-5,6,7,8-tetrahydrofolate in the intracellular. Trimethylsulfonium:tetrahydrofolate N-methyltransferase (EC 2.1.1.19), no gene assigned.
- 2 H(+) + 2 NADPH + folate ⇌ 2 NADP(+) + (6S)-5,6,7,8-tetrahydrofolate in the intracellular. 5,6,7,8-tetrahydrofolate:NADP+ oxidoreductase (EC 1.5.1.3), encoded by CPB_RS03920.
- D-alanine zwitterion + (6R)-5,10-methylenetetrahydrofolate + H2O ⇌ 2-methylserine zwitterion + (6S)-5,6,7,8-tetrahydrofolate in the intracellular. 5,10-Methylenetetrahydrofolate:D-alanine 2-hydroxymethyltransferase (EC 2.1.2.7), encoded by CPB_RS02640.
- NH4(+) + dihydrolipoylprotein + (6R)-5,10-methylenetetrahydrofolate ⇌ (6S)-5,6,7,8-tetrahydrofolate + S(8)-aminomethyldihydrolipoylprotein in the intracellular. S-aminomethyldihydrolipoylprotein:(6S)-tetrahydrofolate aminomethyltransferase (ammonia-forming) (EC 2.1.2.10), encoded by CPB_RS02640.
- L-methionine zwitterion + (6S)-5,6,7,8-tetrahydrofolate ⇌ homocysteine zwitterion + 5-methyltetrahydrofolate(2-) in the intracellular. 5-Methyltetrahydrofolate:L-homocysteine S-methyltransferase (EC 2.1.1.13, 2.1.1.14), no gene assigned.
- 2 H(+) + 2 reduced ferredoxin + (6R)-5,10-methylenetetrahydrofolate ⇌ 2 oxidized ferredoxin + 5-methyltetrahydrofolate(2-) in the intracellular. 5-methyltetrahydrofolate:ferredoxin oxidoreductase (EC 1.5.7.1), no gene assigned.